One subsystem of BiGGr 562_54943, a genome-scale metabolic model of Escherichia coli (genome 562.54943): 49 reactions and 91 genes.
The model file names no subsystems; reactions are grouped by the subsystem or pathway that their identifiers have in BiGG, VMH, KEGG or MetaCyc, so a group may be only a fragment of its pathway.

1. glycerol-3-phosphate dehydrogenase (ubiquinone-8)
   sn-glycerol 3-phosphate(2-) + ubiquinone-8 -> glycerone phosphate(2-) + ubiquinol-8  (cytosol)
   Genes: (PLFGEGPH_02156 and PLFGEGPH_02155 and PLFGEGPH_02154) or PLFGEGPH_03333
   Rhea 28751

2. gamma-butyrobetainyl-CoA: carnitine CoA transferase, EC 2.8.3.21
   gamma-butyrobetainyl-CoA(3-) + (R)-carnitine <-> (R)-carnitinyl-CoA(3-) + 4-(trimethylammonio)butanoate  (cytosol)
   Genes: PLFGEGPH_00035
   Rhea 28418

3. crotonobetainyl-CoA: carnitine CoA transferase, EC 2.8.3.21
   (R)-carnitine + (E)-4-(trimethylammonio)but-2-enoyl-CoA(3-) <-> (R)-carnitinyl-CoA(3-) + (E)-4-(trimethylammonio)but-2-enoate  (cytosol)
   Genes: PLFGEGPH_00035
   Rhea 28526

4. Carnityl-CoA dehydratse, EC 4.2.1.149
   (R)-carnitinyl-CoA(3-) <-> (E)-4-(trimethylammonio)but-2-enoyl-CoA(3-) + H2O  (cytosol)
   Genes: PLFGEGPH_00033
   Rhea 28338

5. carnitine-CoA racemase, EC 5.1.1
   (R)-carnitinyl-CoA(3-) <-> (S)-carnitinyl-CoA(3-)  (cytosol)
   Genes: PLFGEGPH_00033
   Rhea 30539

6. Crotonobetaine-CoA Ligase
   ATP(4-) + coenzyme A(4-) + (E)-4-(trimethylammonio)but-2-enoate -> ADP(3-) + (E)-4-(trimethylammonio)but-2-enoyl-CoA(3-) + phosphate  (cytosol)
   Genes: PLFGEGPH_00034

7. ATP synthase (four protons for one ATP) (periplasm), EC 3.6.3.14
   ADP(3-) [cytosol] + 4 hydron [periplasm] + phosphate [cytosol] <-> ATP(4-) [cytosol] + H2O [cytosol] + 3 hydron [cytosol]
   Genes: (PLFGEGPH_03657 and PLFGEGPH_03649 and PLFGEGPH_03651 and PLFGEGPH_03653 and PLFGEGPH_03652 and PLFGEGPH_03650 and PLFGEGPH_03656 and PLFGEGPH_03654 and PLFGEGPH_03655) or (PLFGEGPH_03649 and PLFGEGPH_03651 and PLFGEGPH_03653 and PLFGEGPH_03652 and PLFGEGPH_03650 and PLFGEGPH_03656 and PLFGEGPH_03654 and PLFGEGPH_03655)

8. polyphosphate kinase
   ATP(4-) + diphosphate(3-) -> ADP(3-) + triphosphate(4-)  (cytosol)
   Genes: PLFGEGPH_02421
   Rhea 29423

9. polyphosphate kinase
   ATP(4-) + phosphate -> ADP(3-) + diphosphate(3-)  (cytosol)
   Genes: PLFGEGPH_02421
   Rhea 29431

10. D-Carnitine-CoA Ligase
   ATP(4-) + coenzyme A(4-) + (S)-carnitine -> ADP(3-) + (S)-carnitinyl-CoA(3-) + phosphate  (cytosol)
   Genes: PLFGEGPH_00034
   Rhea 30543

11. Carnitine-CoA Ligase
   ATP(4-) + coenzyme A(4-) + (R)-carnitine -> ADP(3-) + (R)-carnitinyl-CoA(3-) + phosphate  (cytosol)
   Genes: PLFGEGPH_00036

12. NADH dehydrogenase (demethylmenaquinone-8 & 0 protons)
   2-demethylmenaquinone-8 + hydron + NADH(2-) -> 2-demethylmenaquinol-8 + NAD(1-)  (cytosol)
   Genes: PLFGEGPH_01006 or PLFGEGPH_00904 or PLFGEGPH_00043 or PLFGEGPH_03631
   Rhea 30507

13. Trimethylamine N-oxide reductase (demethylmenaquinol 8)
   2-demethylmenaquinol-8 + hydron + trimethylamine N-oxide -> 2-demethylmenaquinone-8 + H2O + trimethylammonium  (cytosol)
   Genes: PLFGEGPH_00793 and PLFGEGPH_00794 and PLFGEGPH_00792
   Rhea 30583

14. glycerol-3-phosphate dehydrogenase (demethylmenaquinone-8), EC 1.1.99.5
   2-demethylmenaquinone-8 + sn-glycerol 3-phosphate(2-) -> 2-demethylmenaquinol-8 + glycerone phosphate(2-)  (cytosol)
   Genes: PLFGEGPH_02156 and PLFGEGPH_02155 and PLFGEGPH_02154

15. Dimethyl sulfoxide reductase (Demethylmenaquinol 8)
   2-demethylmenaquinol-8 + dimethyl sulfoxide -> 2-demethylmenaquinone-8 + dimethyl sulfide + H2O  (cytosol)
   Genes: PLFGEGPH_00793 and PLFGEGPH_00794 and PLFGEGPH_00792
   Rhea 30587

16. NADPH Quinone Reductase (2-Demethylmenaquinone-8)
   2-demethylmenaquinone-8 + hydron + NADPH(4-) -> 2-demethylmenaquinol-8 + NADP(3-)  (cytosol)
   Genes: PLFGEGPH_02938
   Rhea 30511

17. Trimethylamine N-oxide reductase (demethylmenaquinol 8) (periplasm)
   2-demethylmenaquinol-8 [cytosol] + hydron [periplasm] + trimethylamine N-oxide [periplasm] -> 2-demethylmenaquinone-8 [cytosol] + H2O [periplasm] + trimethylammonium [periplasm]
   Genes: (PLFGEGPH_00897 and PLFGEGPH_00896) or (PLFGEGPH_01785 and PLFGEGPH_01786)

18. Hydrogenase (Demethylmenaquinone-8: 2 protons) (periplasm), EC 1.18.99.1
   2-demethylmenaquinone-8 [cytosol] + dihydrogen [cytosol] + 2 hydron [cytosol] -> 2-demethylmenaquinol-8 [cytosol] + 2 hydron [periplasm]
   Genes: (PLFGEGPH_00871 and PLFGEGPH_00872 and PLFGEGPH_00870) or (PLFGEGPH_02907 and PLFGEGPH_02910 and PLFGEGPH_02909 and PLFGEGPH_02908)

19. Dimethyl sulfoxide reductase (Demethylmenaquinol 8) (periplasm)
   2-demethylmenaquinol-8 [cytosol] + dimethyl sulfoxide [periplasm] -> 2-demethylmenaquinone-8 [cytosol] + dimethyl sulfide [periplasm] + H2O [periplasm]
   Genes: PLFGEGPH_01785 and PLFGEGPH_01786

20. NADH dehydrogenase (demethylmenaquinone-8 & 3 protons) (periplasm), EC 1.6.5.3
   2-demethylmenaquinone-8 [cytosol] + 4 hydron [cytosol] + NADH(2-) [cytosol] -> 2-demethylmenaquinol-8 [cytosol] + 3 hydron [periplasm] + NAD(1-) [cytosol]
   Genes: PLFGEGPH_02194 and PLFGEGPH_02192 and PLFGEGPH_02199 and PLFGEGPH_02197 and PLFGEGPH_02193 and PLFGEGPH_02203 and PLFGEGPH_02191 and PLFGEGPH_02202 and PLFGEGPH_02198 and PLFGEGPH_02196 and PLFGEGPH_02201 and PLFGEGPH_02195 and PLFGEGPH_02200

21. NAD(P) transhydrogenase (periplasm), EC 1.6.1.1
   2 hydron [periplasm] + NADH(2-) [cytosol] + NADP(3-) [cytosol] -> 2 hydron [cytosol] + NAD(1-) [cytosol] + NADPH(4-) [cytosol]
   Genes: PLFGEGPH_01509 and PLFGEGPH_01510

22. NADH dehydrogenase (menaquinone-8 & 0 protons)
   hydron + menaquinone-8 + NADH(2-) -> menaquinol-8 + NAD(1-)  (cytosol)
   Genes: PLFGEGPH_01006 or PLFGEGPH_03631 or PLFGEGPH_00043 or PLFGEGPH_00904
   Rhea 29243

23. Dimethyl sulfoxide reductase (Menaquinol 8)
   dimethyl sulfoxide + menaquinol-8 -> dimethyl sulfide + H2O + menaquinone-8  (cytosol)
   Genes: (PLFGEGPH_01496 and PLFGEGPH_01497 and PLFGEGPH_01495 and PLFGEGPH_01494) or (PLFGEGPH_00793 and PLFGEGPH_00794 and PLFGEGPH_00792)
   Rhea 29203

24. glycerol-3-phosphate dehydrogenase (menaquinone-8)
   sn-glycerol 3-phosphate(2-) + menaquinone-8 -> glycerone phosphate(2-) + menaquinol-8  (cytosol)
   Genes: PLFGEGPH_02156 and PLFGEGPH_02155 and PLFGEGPH_02154
   Rhea 29223

25. Trimethylamine N-oxide reductase (menaquinol 8)
   hydron + menaquinol-8 + trimethylamine N-oxide -> H2O + menaquinone-8 + trimethylammonium  (cytosol)
   Genes: (PLFGEGPH_00793 and PLFGEGPH_00794 and PLFGEGPH_00792) or (PLFGEGPH_01496 and PLFGEGPH_01497 and PLFGEGPH_01495 and PLFGEGPH_01494)
   Rhea 29279

26. Hydrogenase (menaquinone8: 2 protons) (periplasm)
   dihydrogen [cytosol] + 2 hydron [cytosol] + menaquinone-8 [cytosol] -> 2 hydron [periplasm] + menaquinol-8 [cytosol]
   Genes: (PLFGEGPH_00871 and PLFGEGPH_00872 and PLFGEGPH_00870) or (PLFGEGPH_02907 and PLFGEGPH_02910 and PLFGEGPH_02909 and PLFGEGPH_02908)

27. Trimethylamine N-oxide reductase (menaquinol 8) (periplasm)
   hydron [periplasm] + menaquinol-8 [cytosol] + trimethylamine N-oxide [periplasm] -> H2O [periplasm] + menaquinone-8 [cytosol] + trimethylammonium [periplasm]
   Genes: (PLFGEGPH_00897 and PLFGEGPH_00896) or (PLFGEGPH_01785 and PLFGEGPH_01786)

28. L-Lactate dehydrogenase (menaquinone), EC 1.1.2.3
   (S)-lactate + menaquinone-8 -> menaquinol-8 + pyruvate  (cytosol)
   Genes: PLFGEGPH_03521

29. Dimethyl sulfoxide reductase (Menaquinol 8) (periplasm)
   dimethyl sulfoxide [periplasm] + menaquinol-8 [cytosol] -> dimethyl sulfide [periplasm] + H2O [periplasm] + menaquinone-8 [cytosol]
   Genes: PLFGEGPH_01785 and PLFGEGPH_01786

30. NADPH Quinone Reductase (Menaquinone-8)
   hydron + menaquinone-8 + NADPH(4-) -> menaquinol-8 + NADP(3-)  (cytosol)
   Genes: PLFGEGPH_02938
   Rhea 29115

31. cytochrome oxidase bd (menaquinol-8: 2 protons) (periplasm)
   2 hydron [cytosol] + menaquinol-8 [cytosol] + 0.5 dioxygen [cytosol] -> H2O [cytosol] + 2 hydron [periplasm] + menaquinone-8 [cytosol]
   Genes: PLFGEGPH_00876 and PLFGEGPH_00877

32. NADH dehydrogenase (menaquinone-8 & 3 protons) (periplasm), EC 1.6.5.3
   4 hydron [cytosol] + menaquinone-8 [cytosol] + NADH(2-) [cytosol] -> 3 hydron [periplasm] + menaquinol-8 [cytosol] + NAD(1-) [cytosol]
   Genes: PLFGEGPH_02194 and PLFGEGPH_02192 and PLFGEGPH_02199 and PLFGEGPH_02197 and PLFGEGPH_02193 and PLFGEGPH_02203 and PLFGEGPH_02191 and PLFGEGPH_02202 and PLFGEGPH_02198 and PLFGEGPH_02196 and PLFGEGPH_02201 and PLFGEGPH_02195 and PLFGEGPH_02200

33. quinol monooxygenase (menaquinol 8)
   menaquinol-8 + 2 dioxygen -> 2 hydron + menaquinone-8 + 2 superoxide  (cytosol)
   Genes: PLFGEGPH_02939
   Rhea 29183

34. nitrite Reductase (NADH), EC 1.7.1.15, 1.7.1.4
   5 hydron + 3 NADH(2-) + nitrite -> 2 H2O + 3 NAD(1-) + ammonium  (cytosol)
   Genes: PLFGEGPH_03275 and PLFGEGPH_03274

35. NAD transhydrogenase, EC 1.6.1.1, 1.6.1.2, 1.6.1.3
   NAD(1-) + NADPH(4-) -> NADH(2-) + NADP(3-)  (cytosol)
   Genes: PLFGEGPH_03879
   Rhea 11692

36. NADH dehydrogenase (ubiquinone-8 )
   hydron + NADH(2-) + ubiquinone-8 -> NAD(1-) + ubiquinol-8  (cytosol)
   Genes: PLFGEGPH_01006 or PLFGEGPH_00043 or PLFGEGPH_03631 or PLFGEGPH_00904
   Rhea 29107

37. NADH dehydrogenase (ubiquinone-8 & 3 protons) (periplasm), EC 1.6.5.3
   4 hydron [cytosol] + NADH(2-) [cytosol] + ubiquinone-8 [cytosol] -> 3 hydron [periplasm] + NAD(1-) [cytosol] + ubiquinol-8 [cytosol]
   Genes: PLFGEGPH_02795

38. cytochrome oxidase bd (ubiquinol-8: 2 protons) (periplasm)
   2 hydron [cytosol] + 0.5 dioxygen [cytosol] + ubiquinol-8 [cytosol] -> H2O [cytosol] + 2 hydron [periplasm] + ubiquinone-8 [cytosol]
   Genes: (PLFGEGPH_00876 and PLFGEGPH_00877) or (PLFGEGPH_00631 and PLFGEGPH_00630 and PLFGEGPH_00632)

39. NADPH Quinone Reductase (Ubiquinone-8)
   hydron + NADPH(4-) + ubiquinone-8 -> NADP(3-) + ubiquinol-8  (cytosol)
   Genes: PLFGEGPH_02938
   Rhea 29111

40. hydrogenase (ubiquinone-8: 2 protons) (periplasm)
   dihydrogen [cytosol] + 2 hydron [cytosol] + ubiquinone-8 [cytosol] -> 2 hydron [periplasm] + ubiquinol-8 [cytosol]
   Genes: (PLFGEGPH_00871 and PLFGEGPH_00872 and PLFGEGPH_00870) or (PLFGEGPH_02907 and PLFGEGPH_02910 and PLFGEGPH_02909 and PLFGEGPH_02908) or (PLFGEGPH_02637 and PLFGEGPH_02638 and PLFGEGPH_02639 and PLFGEGPH_02635 and PLFGEGPH_02636 and PLFGEGPH_02634)

41. cytochrome oxidase bo3 (ubiquinol-8: 4 protons) (periplasm)
   4 hydron [cytosol] + 0.5 dioxygen [cytosol] + ubiquinol-8 [cytosol] -> H2O [cytosol] + 4 hydron [periplasm] + ubiquinone-8 [cytosol]
   Genes: PLFGEGPH_00329 and PLFGEGPH_00328 and PLFGEGPH_00326 and PLFGEGPH_00327

42. formate dehydrogenase (quinone-8) (periplasm)
   formate [periplasm] + 2 hydron [cytosol] + ubiquinone-8 [cytosol] -> CO2 [periplasm] + hydron [periplasm] + ubiquinol-8 [cytosol]
   Genes: (PLFGEGPH_03810 and PLFGEGPH_03812 and PLFGEGPH_03809) or (PLFGEGPH_01380 and PLFGEGPH_01383 and PLFGEGPH_01382)

43. Formate Dehydrogenase (menaquinone-8) (periplasm)
   formate [periplasm] + 2 hydron [cytosol] + menaquinone-8 [cytosol] -> CO2 [periplasm] + hydron [periplasm] + menaquinol-8 [cytosol]
   Genes: (PLFGEGPH_01380 and PLFGEGPH_01383 and PLFGEGPH_01382) or (PLFGEGPH_03810 and PLFGEGPH_03812 and PLFGEGPH_03809)

44. pyruvate oxidase
   H2O + pyruvate + ubiquinone-8 -> acetate + CO2 + ubiquinol-8  (cytosol)
   Genes: PLFGEGPH_00769

45. Glucose dehydrogenase (ubiquinone-8 as acceptor) (periplasm)
   D-glucopyranose [periplasm] + H2O [periplasm] + ubiquinone-8 [cytosol] -> D-gluconate [periplasm] + hydron [periplasm] + ubiquinol-8 [cytosol]
   Genes: PLFGEGPH_00117 or PLFGEGPH_00735

46. L-Lactate dehydrogenase (ubiquinone), EC 1.1.2.3
   (S)-lactate + ubiquinone-8 -> pyruvate + ubiquinol-8  (cytosol)
   Genes: PLFGEGPH_03521

47. D-lactate dehydrogenase
   (R)-lactate + ubiquinone-8 -> pyruvate + ubiquinol-8  (cytosol)
   Genes: PLFGEGPH_02046
   Rhea 29079

48. quinol monooxygenase (Ubiquinol-8)
   2 dioxygen + ubiquinol-8 -> 2 hydron + 2 superoxide + ubiquinone-8  (cytosol)
   Genes: PLFGEGPH_02939
   Rhea 29175

49. succinate dehydrogenase (irreversible)
   ubiquinone-8 + succinate(2-) -> fumarate(2-) + ubiquinol-8  (cytosol)
   Genes: PLFGEGPH_00619 and PLFGEGPH_00620 and PLFGEGPH_00621 and PLFGEGPH_00622
   Rhea 29187

Subsystem: Oxidative Phosphorylation